heptadecane biosynthesis in an organism or community that the file does not name
Subsystem of GCA_900106755.1 (dienerlab/2026_strain_course), a genome-scale metabolic model of an organism or community that the file does not name. It holds 4 reactions and 1 gene.

1. myristate-[acyl-carrier-protein] ligase, EC 6.2.1.20
   ATP + ACP + Myristic acid => H+ + AMP + PPi + Myristoyl-ACP  (cytosol)
   Genes: FNNN01000009_1_146

2. laurate-[acyl-carrier-protein] ligase, EC 6.2.1.20
   ATP + ACP + ddca => H+ + AMP + PPi + Dodecanoyl-ACP  (cytosol)
   Genes: FNNN01000009_1_146

3. acyl-[acyl-carrier-protein] synthetase  (n-C10:0), EC 6.2.1.20
   ATP + ACP + Decanoate => H+ + AMP + PPi + Decanoyl-ACP  (cytosol)
   Genes: FNNN01000009_1_146

4. acyl-[acyl-carrier-protein] synthetase  (n-C8:0), EC 6.2.1.20
   ATP + ACP + octanoate => H+ + AMP + PPi + Octanoyl-ACP  (cytosol)
   Genes: FNNN01000009_1_146